Cardiolipin Biosynthesis CL(i-14:0/a-13:0/i-19:0/a-15:0)[rac] (SMP0590000)

Organism: Rattus norvegicus
Category: Metabolite Pathway / Metabolic
Propagated by homology from SMP0358793

Description
Cardiolipin (CL) is an important component of the inner mitochondrial membrane where it constitutes about 20% of the total lipid composition. It is essential for the optimal function of numerous enzymes that are involved in mitochondrial energy metabolism (Wikipedia). Cardiolipin biosynthesis occurs mainly in the mitochondria, but there also exists an alternative synthesis route for CDP-diacylglycerol that takes place in the endoplasmic reticulum. This second route may supplement this pathway. All membrane-localized enzymes are coloured dark green in the image. First, dihydroxyacetone phosphate (or glycerone phosphate) from glycolysis is used by the cytosolic enzyme glycerol-3-phosphate dehydrogenase [NAD(+)] to synthesize sn-glycerol 3-phosphate. Second, the mitochondrial outer membrane enzyme glycerol-3-phosphate acyltransferase esterifies an acyl-group to the sn-1 position of sn-glycerol 3-phosphate to form 1-acyl-sn-glycerol 3-phosphate (lysophosphatidic acid or LPA). Third, the enzyme 1-acyl-sn-glycerol-3-phosphate acyltransferase converts LPA into phosphatidic acid (PA or 1,2-diacyl-sn-glycerol 3-phosphate) by esterifying an acyl-group to the sn-2 position of the glycerol backbone. PA is then transferred to the inner mitochondrial membrane to continue cardiolipin synthesis. Fourth, magnesium-dependent phosphatidate cytidylyltransferase catalyzes the conversion of PA into CDP-diacylglycerol. Fifth, CDP-diacylglycerol--glycerol-3-phosphate 3-phosphatidyltransferase synthesizes phosphatidylglycerophosphate (PGP). Sixth, phosphatidylglycerophosphatase and protein-tyrosine phosphatase dephosphorylates PGP to form phosphatidylglycerol (PG). Last, cardiolipin synthase catalyzes the synthesis of cardiolipin by transferring a phosphatidyl group from a second CDP-diacylglycerol to PG. It requires a divalent metal cation cofactor.

References
PMID 15057822, PMID 22673903, PMID 15489334, PMID 15632090